Cardiolipin Biosynthesis CL(20:2(11Z,14Z)/20:2(11Z,14Z)/18:0/20:5(5Z,8Z,11Z,14Z,17Z)) (SMP0246660)

Organism: Homo sapiens
Category: Metabolite Pathway / Metabolic

Description:
Cardiolipin (CL) is an important component of the inner mitochondrial membrane where it constitutes about 20% of the total lipid composition. It is essential for the optimal function of numerous enzymes that are involved in mitochondrial energy metabolism (Wikipedia). Cardiolipin biosynthesis occurs mainly in the mitochondria, but there also exists an alternative synthesis route for CDP-diacylglycerol that takes place in the endoplasmic reticulum. This second route may supplement this pathway. All membrane-localized enzymes are coloured dark green in the image. First, dihydroxyacetone phosphate (or glycerone phosphate) from glycolysis is used by the cytosolic enzyme glycerol-3-phosphate dehydrogenase [NAD(+)] to synthesize sn-glycerol 3-phosphate. Second, the mitochondrial outer membrane enzyme glycerol-3-phosphate acyltransferase esterifies an acyl-group to the sn-1 position of sn-glycerol 3-phosphate to form 1-acyl-sn-glycerol 3-phosphate (lysophosphatidic acid or LPA). Third, the enzyme 1-acyl-sn-glycerol-3-phosphate acyltransferase converts LPA into phosphatidic acid (PA or 1,2-diacyl-sn-glycerol 3-phosphate) by esterifying an acyl-group to the sn-2 position of the glycerol backbone. PA is then transferred to the inner mitochondrial membrane to continue cardiolipin synthesis. Fourth, magnesium-dependent phosphatidate cytidylyltransferase catalyzes the conversion of PA into CDP-diacylglycerol. Fifth, CDP-diacylglycerol--glycerol-3-phosphate 3-phosphatidyltransferase synthesizes phosphatidylglycerophosphate (PGP). Sixth, phosphatidylglycerophosphatase and protein-tyrosine phosphatase dephosphorylates PGP to form phosphatidylglycerol (PG). Last, cardiolipin synthase catalyzes the synthesis of cardiolipin by transferring a phosphatidyl group from a second CDP-diacylglycerol to PG. It requires a divalent metal cation cofactor.

Reactions among these elements:
1. Dihydroxyacetone phosphate + NADH => Glycerol 3-phosphate + NAD; catalyst: Glycerol-3-phosphate dehydrogenase [NAD(+)], cytoplasmic (GPD1)
2. Eicosadienoyl-CoA + Glycerol 3-phosphate => Coenzyme A + LysoPA(20:2(11Z,14Z)/0:0); catalyst: Glycerol-3-phosphate acyltransferase (GPAM)
3. LysoPA(20:2(11Z,14Z)/0:0) + Eicosadienoyl-CoA => Coenzyme A + PA(20:2(11Z,14Z)/20:2(11Z,14Z)); catalyst: 1-Acyl-sn-glycerol-3-phosphate acyltransferase epsilon

Proteins:
Glycerol-3-phosphate dehydrogenase [NAD(+)], cytoplasmic (GPD1, P21695); 1-Acyl-sn-glycerol-3-phosphate acyltransferase epsilon (AGPAT5, Q9NUQ2); Phosphatidate cytidylyltransferase 2 (CDS2, O95674); CDP-diacylglycerol--glycerol-3-phosphate 3-phosphatidyltransferase, mitochondrial (PGS1, Q32NB8); Phosphatidylglycerophosphatase and protein-tyrosine phosphatase 1 (PTPMT1, Q8WUK0); Cardiolipin synthase (CRLS1, Q9UJA2); Glycerol-3-phosphate acyltransferase

Genes in the diagram:
GPAM

Metabolites:
CDP-DG(18:0/20:5(5Z,8Z,11Z,14Z,17Z)); Coenzyme A; Cytidine monophosphate; Cytidine triphosphate; Dihydroxyacetone phosphate; Eicosadienoyl-CoA; Glycerol 3-phosphate; Hydrogen Ion; LysoPA(20:2(11Z,14Z)/0:0); NAD; NADH; PA(20:2(11Z,14Z)/20:2(11Z,14Z)); PG(16:0/16:0); Phosphate; Pyrophosphate; Water

References:
PMID 16678169, PMID 21173190, PMID 22409430, PMID 18238778, PMID 16460752, PMID 24549054, PMID 7772607, PMID 14702039, PMID 17974005